EMBL GEMs Bosea thiooxidans DSM 9653, a genome-scale metabolic model of Bosea thiooxidans DSM 9653: subsystems with one or two reactions
The model file names no subsystems; reactions are grouped by the subsystem or pathway that their identifiers have in BiGG, VMH, KEGG or MetaCyc, so a group may be only a fragment of its pathway.

Aromatic Acid Breakdown
- H+ [periplasm] + 3 Hydroxyphenylacetic acid [periplasm] -> H+ [cytosol] + 3 Hydroxyphenylacetic acid [cytosol]. HPA permease, encoded by WP_055728010.1 or WP_055728699.1.
- H+ + NADH + O2 + 3 Hydroxyphenylacetic acid -> H2O + NAD+ + 3-4-Dihydroxyphenylacetate in the cytosol. HPA monooxygenase (EC 1.14.14.9), encoded by WP_055726658.1 and WP_055730615.1.

Benzoate degradation
- CoA + 3-Oxoadipyl-CoA -> Acetyl-CoA + Succinyl-CoA in the cytosol. 3-oxoadipyl-CoA thiolase (EC 2.3.1.174), encoded by WP_055728141.1 or WP_055728511.1.

Carbohydrate Metabolism
- (S)-2-Acetolactate + H+ -> CO2 + R Acetoin in the cytosol. Acetolactate decarboxylase (EC 4.1.1.5), no gene assigned.

Vitamins & Cofactor Biosynthesis
- Acyl carrier protein + H2O -> Apoprotein + H+ + Pantetheine 4'-phosphate in the cytosol. [acyl-carrier-protein] phosphodiesterase (EC 3.1.4.14), encoded by WP_055728102.1.

Propanoate metabolism
- ATP + CoA + Propionate (n-C3:0) -> AMP + Propanoyl-CoA + Diphosphate in the cytosol. Acetyl-CoA synthase (propionate) (EC 6.2.1.17), encoded by WP_055728067.1 or WP_055728083.1.
- CoA + NAD+ + (S)-Methylmalonate semialdehyde -> CO2 + NADH + Propanoyl-CoA in the cytosol. (S)-Methylmalonate semialdehyde:NAD+ oxidoreductase (CoA-propanoylating) (EC 1.2.1.27), no gene assigned.

Alternate Carbon, Butanediol Metabolism
- CoA + NAD+ + R Acetoin -> Acetaldehyde + Acetyl-CoA + H+ + NADH in the cytosol. Acetoin dehydrogenase, encoded by WP_055729074.1 and WP_055729075.1 and WP_079591136.1 and WP_079591395.1.

Coenzymes and prosthetic groups
- 5-amino-1-(5-phospho-D-ribosyl)imidazole + H2O -> 4-Amino-5-hydroxymethyl-2-methylpyrimidine + Glycolaldehyde + 0.5 O2 + Phosphate in the cytosol. 4 amino 5 hydroxymethyl 2 methylpyrimidine synthetase, encoded by WP_055726659.1.

Purine metabolism (De novo)
- 5-amino-1-(5-phospho-D-ribosyl)imidazole + ATP + CO2 + H2O -> 5-amino-1-(5-phospho-D-ribosyl)imidazole-4-carboxylate + ADP + 2 H+ + Phosphate in the cytosol. Phosphoribosylaminoimidazole carboxylase  ATP dependent, encoded by WP_055728072.1 and WP_055728073.1.

IMP Biosynthesis
- 5-amino-1-(5-phospho-D-ribosyl)imidazole + CO2 <-> 5-amino-1-(5-phospho-D-ribosyl)imidazole-4-carboxylate + H+ in the cytosol. Phosphoribosylaminoimidazole carboxylase (EC 4.1.1.21), encoded by WP_055728072.1 and WP_055728073.1.

TCA cycle
- NAD+ + Dihydrolipoamide -> H+ + NADH + Lipoamide in the cytosol. Pyruvate dehydrogenase (dihydrolipoamide dehydrogenase) reversible (EC 1.8.1.4), encoded by WP_055726994.1 or WP_055728106.1.
- 2-Oxoglutarate + H+ + Lipoamide <-> CO2 + S Succinyldihydrolipoamide in the cytosol. Oxoglutarate dehydrogenase (lipoamide) (EC 1.2.4.2), encoded by WP_055728195.1.

Stickland Reaction
- 2-Oxoglutarate + D-Alanine <-> D-Glutamate + Pyruvate in the cytosol. D-alanine transaminase (EC 2.6.1.21), encoded by WP_055730633.1.

Redox Metabolism
- Formaldehyde + H2O + NAD+ -> Formate + 2 H+ + NADH in the cytosol. Aldehyde dehydrogenase  formaldehyde  NAD (EC 1.2.1.46), encoded by WP_079592080.1.

Ubiquinone Biosynthesis
- 2-Demethylmenaquinone 8 + S-Adenosyl-L-methionine + H+ -> S-Adenosyl-L-homocysteine + Menaquinol 8 in the cytosol. S-adenosylmethione:2-demthylmenaquinone methyltransferase (menaquinone 8), encoded by WP_055727765.1.

ATP-driven transport
- ATP [cytosol] + H2O [cytosol] + L-Arginine [extracellular space] -> ADP [cytosol] + L-Arginine [cytosol] + H+ [cytosol] + Phosphate [cytosol]. L-arginine transport via ABC system (EC 3.6.3.21), encoded by WP_055727287.1 and WP_055727756.1 and WP_055729853.1.
- ATP [cytosol] + H2O [cytosol] + L-Threonine [extracellular space] -> ADP [cytosol] + H+ [cytosol] + Phosphate [cytosol] + L-Threonine [cytosol]. L-threonine transport via ABC system, encoded by WP_055727196.1 and WP_055727639.1 and WP_055727950.1 and WP_055727952.1 and WP_079591989.1.

Urea cycle/amino group metabolism
- L-Arginine + H2O -> Ornithine + Urea in the cytosol. Arginase (EC 3.5.3.1), encoded by WP_055731085.1.

Alanine, aspartate and glutamate metabolism
- L-Aspartate + H+ -> L-Alanine + CO2 in the cytosol. Aspartate 4-decarboxylase (EC 4.1.1.12), encoded by WP_079591826.1.
- Pyruvate + L-Serine <-> L-Alanine + Hydroxypyruvate in the cytosol. Serine-pyruvate aminotransferase (EC 2.6.1.51), encoded by WP_079591147.1 or WP_079591282.1.

Alternate Carbon and Nitrogen source, Amines and Polyamines Metabolism
- Betaine aldehyde + H2O + NADP+ -> Glycine betaine + 2 H+ + NADPH in the cytosol. Betaine-aldehyde dehydrogenase (EC 1.2.1.8), encoded by WP_055727672.1 or WP_079591060.1.

Fatty acid synthesis
- Acetoacetyl-ACP + 23 H+ + 7 Malonyl-[acyl-carrier protein] + 16 NADPH -> 7 Acyl carrier protein + 7 CO2 + 8 H2O + 16 NADP+ + Octadecanoyl-ACP (n-C18:0ACP) in the cytosol. C180SN, encoded by WP_055726331.1 and WP_055726999.1 and WP_055729518.1 and WP_055730715.1.
- 2 H+ + Malonyl-[acyl-carrier protein] + NADPH + Palmitoyl-ACP (n-C16:0ACP) -> (R)-3-Hydroxyoctadecanoyl-[acyl-carrier protein] + Acyl carrier protein + CO2 + NADP+ in the cytosol. KAS HP2, encoded by WP_055726331.1 and WP_055726999.1 and WP_055729518.1 and WP_055730715.1.

Aromatic Compounds Degradation, Toluene Pathway
- O2 + Catechol -> 2-Hydroxymuconate semialdehyde in the cytosol. Catechol 2 3 dioxygenase (EC 1.13.11.2), no gene assigned.
- H2O + 2-Hydroxymuconate semialdehyde -> Formate + 2 H+ + 2-Oxopent-4-enoate in the cytosol. 2 hydroxymuconic semi aldehyde (EC 3.7.1.9), encoded by WP_079591239.1.

Riboflavin metabolism
- GTP + 3 H2O -> Formate + 2 H+ + Diphosphate + 2 5 Diamino 6 hydroxy 4 5 phosphoribosylamino pyrimidine in the cytosol. GTP cyclohydrolase II, encoded by WP_055729434.1 or WP_055729509.1.
- H+ + H2O + 2 5 Diamino 6 hydroxy 4 5 phosphoribosylamino pyrimidine -> 5-Amino-6-(5'-phosphoribosylamino)uracil + Ammonium in the cytosol. Diaminohydroxyphosphoribosylaminopyrimidine deaminase, no gene assigned.

Tetrahydrobiopterin
- H+ + NADH + 6,7-Dihydrobiopterin -> NAD+ + Tetrahydrobiopterin in the cytosol. 6,7-dihydropteridine reductase (EC 1.5.1.34), no gene assigned.

Methane metabolism
- Formate + NAD+ -> CO2 + NADH in the cytosol. Formate dehydrogenase (EC 1.2.1.2), encoded by WP_055726155.1 and WP_055726156.1 and WP_079592050.1.

One carbon pool by folate
- 5,6,7,8-Tetrahydrofolate + S Aminomethyldihydrolipoylprotein -> 5,10-Methylenetetrahydrofolate + Ammonium + Dihydrolipolprotein in the cytosol. Glycine cleavage complex (EC 2.1.2.10), encoded by WP_055729396.1 or (WP_055729396.1 and WP_055730802.1).

Membrane Metabolism
- 5 L Glutamyl L alanine -> L-Alanine + 5-Oxoproline in the cytosol. GGLUCT2, no gene assigned.

Glyoxylate Metabolism
- Glyoxylate + H+ + NADH -> Glycolate + NAD+ in the cytosol. Glycolate dehydrogenase (NAD) (EC 1.1.1.79), encoded by WP_055727301.1 or WP_055728225.1 or WP_079592322.1.
- Glyoxylate + H+ + NADPH -> Glycolate + NADP+ in the cytosol. Glycolate dehydrogenase (NADP) (EC 1.1.1.79), encoded by WP_055728225.1 or WP_079592322.1.

Calvin cycle/Pentose phosphate pathway
- (R)-S-Lactoylglutathione <-> Reduced glutathione + Methylglyoxal in the cytosol. Glyoxalase I; Ni-dependent (EC 4.4.1.5), encoded by WP_055730572.1.

Purine metabolism
- Guanosine + H2O -> Guanine + D-Ribose in the cytosol. Gnnuc (EC 3.2.2.8), encoded by WP_055729070.1.

Glutathione metabolism
- 2 Reduced glutathione + Hydrogen peroxide -> Oxidized glutathione + 2 H2O in the cytosol. Glutathione peridoxase (EC 1.11.1.9), encoded by WP_055727120.1.
- ATP + 2 H2O + 5-Oxoproline -> ADP + L-Glutamate + H+ + Phosphate in the cytosol. 5-Oxoproline amidohydrolase (ATP-hydrolysing) (ir) (EC 3.5.2.9), encoded by WP_079591037.1 or WP_079591141.1.

Channel-type facilitator
- Potassium [cytosol] + H+ [extracellular space] -> H+ [cytosol] + Potassium [extracellular space]. Potassium transport out via proton antiport, encoded by WP_055729838.1 or WP_055729842.1 or WP_055730447.1 or WP_079591420.1.

Terpenoid backbone biosynthesis
- 2-C-methyl-D-erythritol 2,4-cyclodiphosphate + NADPH -> 1-hydroxy-2-methyl-2-(E)-butenyl 4-diphosphate + H2O + NADP+ in the cytosol. 2C-methyl-D-erythritol 2,4 cyclodiphosphate dehydratase, encoded by WP_055728099.1.

Inositol phosphate metabolism
- D-Glucose 6-phosphate -> 1D-myo-Inositol 1-phosphate in the cytosol. Myo Inositol 1 phosphate synthase (EC 5.5.1.4), encoded by WP_055727275.1 or WP_055730099.1.

1 2 Propanediol Catabolism
- CoA + NAD+ + Propanal <-> H+ + NADH + Propanoyl-CoA in the cytosol. Methylmalonate-semialdehyde dehydrogenase (propanol) (EC 1.2.1.87), encoded by WP_055728769.1.

Inositol Metabolism
- CoA + Malonate semialdehyde + NAD+ -> Acetyl-CoA + CO2 + NADH in the cytosol. Methylmalonate-semialdehyde dehydrogenase (malonic semialdehyde) (EC 1.2.1.27), encoded by WP_055728769.1.

Mannitol Metabolism
- NAD+ + D-Mannitol -> D-Fructose + H+ + NADH in the cytosol. Mannitol dehydrogenase (fructose) (EC 1.1.1.67), encoded by WP_079591048.1.
- NAD+ + D-Mannitol <-> H+ + D-Mannose + NADH in the cytosol. Mannitol dehydrogenase (EC 1.1.1.255), encoded by WP_079591048.1.

Starch and sucrose metabolism
- Maltose + Phosphate -> D-Glucose + Beta D Glucose 1 phosphate in the cytosol. Maltose phosphorylase (EC 2.4.1.8), no gene assigned.

Energy Metabolism
- 3 H+ [cytosol] + NADH [cytosol] + Ubiquinone [cytosol] -> NAD+ [cytosol] + 2 H+ [extracellular space] + Ubiquinol [cytosol]. NADH dehydrogenase, encoded by WP_055730444.1.

Nicotinate and nicotinamide metabolism
- H+ + Nicotinate + 5-Phospho-alpha-D-ribose 1-diphosphate -> Nicotinate D-ribonucleotide + Diphosphate in the cytosol. NAPRTase (EC 2.4.2.11), encoded by WP_055730150.1.

Other
- H+ + Ammonia <-> Ammonium in the cytosol. Ammomnium proton dissociation, spontaneous (no gene).

Biomass and maintenance functions
- ATP + H2O -> ADP + H+ + Phosphate in the cytosol. Nucleoside-triphosphatase (ATP) (EC 3.6.4.9), encoded by WP_055726656.1 or WP_055729549.1.
- ATP + H2O -> ADP + H+ + Phosphate in the cytosol. ATP maintenance requirement (EC 3.6.1.15, 3.6.1.3, 3.6.1.5), spontaneous (no gene).

Gluconeogenesis
- H+ + Pyruvate + Lipoamide -> CO2 + S-Acetyldihydrolipoamide in the cytosol. Pyruvate dehydrogenase (lipoamide) (EC 1.2.4.1), encoded by WP_055726994.1 or WP_055729075.1.
- CoA + S-Acetyldihydrolipoamide <-> Acetyl-CoA + Dihydrolipoamide in the cytosol. Pyruvate dehydrogenase (dihydrolipoamide) reversible (EC 2.3.1.12), no gene assigned.

Phenylalanine metabolism
- H+ + L-Phenylalanine -> CO2 + Phenethylamine in the cytosol. L-Phenylalanine carboxy-lyase (EC 4.1.1.53), encoded by WP_079591824.1.
- H2O + O2 + Phenethylamine -> Hydrogen peroxide + Ammonium + Phenylacetaldehyde in the cytosol. Phenethylamine oxidase (EC 1.4.3.6), no gene assigned.

Homogentisate Pathway
- O2 + L-Phenylalanine + Tetrahydrobiopterin -> H2O + L-Tyrosine + 6,7-Dihydrobiopterin in the cytosol. L-Phenylalanine,tetrahydrobiopterin:oxygen oxidoreductase (4-hydroxylating) Phenylalanine, tyrosine and tryptophan biosynthesis EC:1.14.16.1, encoded by WP_055730950.1.

Fatty Acid Metabolism
- H2O + Phosphatidylethanolamine (dihexadecanoyl, n-C16:0) -> 2-Acyl-sn-glycero-3-phosphoethanolamine (n-C16:0) + H+ + Hexadecanoate (n-C16:0) in the cytosol. PLIPA1E160 (EC 3.1.1.32), no gene assigned.
- H2O + Phosphatidylethanolamine (dioctadecanoyl, n-C18:0) -> 2-Acyl-sn-glycero-3-phosphoethanolamine (n-C18:0) + H+ + Octadecanoate (n-C18:0) in the cytosol. PLIPA1E180 (EC 3.1.1.32), no gene assigned.

Respiration
- ATP + Diphosphate -> ADP + Inorganic triphosphate in the cytosol. Polyphosphate kinase, encoded by WP_055727784.1 or WP_055729365.1.
- ATP + Phosphate -> ADP + Diphosphate in the cytosol. Polyphosphate kinase, encoded by WP_055727784.1.

Vitamin B6 metabolism
- O2 + Pyridoxine -> Hydrogen peroxide + Pyridoxal in the cytosol. Pyridoxine oxidase (EC 1.4.3.5), encoded by WP_055729520.1.

Secondary transporters
- H+ [extracellular space] + D-Sorbitol [extracellular space] -> H+ [cytosol] + D-Sorbitol [cytosol]. D sorbitol transport in via proton symport, no gene assigned.

Oxidoreduction of electron transfer metabolites
- H+ + NADPH + Succinyl-CoA <-> CoA + NADP+ + Succinic semialdehyde in the cytosol. Succinyl-coA reductase (NADPH) (EC 1.2.1.76), encoded by WP_055730537.1.

SUCC transport
- ATP [cytosol] + H2O [cytosol] + Succinate [extracellular space] -> ADP [cytosol] + H+ [cytosol] + Phosphate [cytosol] + Succinate [cytosol]. Succinate transport via ABC system, encoded by WP_079592315.1.

Lipopolysaccharide biosynthesis
- DTDP-L-rhamnose + NADP+ <-> DTDP-4-dehydro-6-deoxy-L-mannose + H+ + NADPH in the cytosol. DTDP-4-dehydrorhamnose reductase (EC 1.1.1.133), encoded by WP_055726831.1.

Cofactor and Prosthetic Group Metabolism
- Hydrogen peroxide + Reduced thioredoxin -> 2 H2O + Oxidized thioredoxin in the cytosol. Hydrogen peroxide reductase (thioredoxin) (EC 1.11.1.16), encoded by (WP_055729011.1 and WP_055730287.1) or (WP_055730122.1 and WP_055730287.1).

Tryptophan metabolism
- 2-Oxoglutarate + L-Tryptophan <-> L-Glutamate + Indolepyruvate in the cytosol. Tryptophan transaminase (EC 2.6.1.27), encoded by WP_055727255.1 or WP_055727580.1 or WP_055728445.1 or WP_079591504.1 or WP_079592134.1.

UREA CYCLE
- 2 H+ + H2O + Urea -> CO2 + 2 Ammonium in the cytosol. Urease (EC 3.5.1.5), encoded by (WP_055729295.1 and WP_055729296.1 and WP_055729298.1) or (WP_055729293.1 and WP_055729294.1 and WP_055729295.1 and WP_055729296.1 and WP_055729298.1 and WP_055729318.1 and WP_079591572.1).

Transport, ABC system
- ATP [cytosol] + H2O [cytosol] + Urea [periplasm] -> ADP [cytosol] + H+ [cytosol] + Phosphate [cytosol] + Urea [cytosol]. Urea transport via ABC system (periplasm), encoded by WP_055727450.1 and WP_055727452.1 and WP_055727453.1 and WP_055727543.1 and WP_079591477.1.

Xylan Metabolism
- H2O + Xylan (12 backbone units, 3 glcur side chain) -> Xylan (4 backbone units, 1 glcur side chain) + Xylan (8 backbone units, 2 glcur side chain) in the extracellular space. Xylanase (endo-acting) (extracellular), encoded by WP_055729157.1.
- H2O + Xylan (8 backbone units, 2 glcur side chain) -> 2 Xylan (4 backbone units, 1 glcur side chain) in the extracellular space. Xylanase (endo-acting) (extracellular), encoded by WP_055729157.1.